One subsystem of EMBL GEMs Lagierella massiliensis SIT14, a genome-scale metabolic model of Lagierella massiliensis SIT14: 22 reactions and 10 genes.
The model file names no subsystems; reactions are grouped by the subsystem or pathway that their identifiers have in BiGG, VMH, KEGG or MetaCyc, so a group may be only a fragment of its pathway.

1. Chloride transport out via proton antiport (2:1) (periplasm)
   H+ [cytosol] + 2 Chloride [periplasm] => 2 Chloride [cytosol] + H+ [periplasm]
   Genes: WP_082420221.1

2. Copper transport in via permease (no H+)
   Cu2+ [periplasm] => Cu2+ [cytosol]
   Genes: WP_055078019.1

3. Hydrogen sulfide oxidation
   Hydrogen sulfide + 2 O2 => 2 H+ + Sulfate  (cytosol)

4. Potassium transport in via proton symport (periplasm)
   H+ [periplasm] + Potassium [periplasm] => H+ [cytosol] + Potassium [cytosol]
   Genes: WP_055078942.1 or (WP_055078942.1 and WP_055078943.1)

5. Magnesium (Mg+2) ABC transporter (ubtake, periplasm), EC 3.6.3.2
   ATP [cytosol] + H2O [cytosol] + Magnesium [periplasm] => ADP [cytosol] + H+ [cytosol] + Magnesium [cytosol] + Phosphate [cytosol]
   Genes: WP_055077908.1 or WP_055077949.1 or WP_055078021.1

6. Nitrious oxide transport (diffusion)
   Nitrous oxide [periplasm] <=> Nitrous oxide [cytosol]
   Genes: none (spontaneous)

7. Sodium proton antiporter (H:NA is 1.5) (periplasm)
   2 Sodium [cytosol] + 3 H+ [periplasm] => 3 H+ [cytosol] + 2 Sodium [periplasm]

8. Ammonia reversible transport (periplasm)
   Ammonium [periplasm] <=> Ammonium [cytosol]
   Genes: none (spontaneous)

9. Phosphate reversible transport via symport (periplasm)
   H+ [periplasm] + Phosphate [periplasm] <=> H+ [cytosol] + Phosphate [cytosol]
   Genes: WP_055079393.1

10. Cadmium (Cd+2) transport out via proton antiport (periplasm)
   Cadmium [cytosol] + H+ [periplasm] => H+ [cytosol] + Cadmium [periplasm]
   Genes: WP_055078254.1

11. Cadmium (+2) transport in via permease (no H+)
   Cadmium [periplasm] => Cadmium [cytosol]
   Genes: WP_055078019.1

12. Cobalt (Co+2) transport out via proton antiport (periplasm)
   Co2+ [cytosol] + H+ [periplasm] => H+ [cytosol] + Co2+ [periplasm]
   Genes: WP_055078254.1

13. Cobalt transport in via permease (no H+)
   Co2+ [periplasm] => Co2+ [cytosol]
   Genes: WP_055078019.1

14. Iron (Fe+2) transport out via proton antiport (periplasm)
   Fe2+ [cytosol] + H+ [periplasm] => H+ [cytosol] + Fe2+ [periplasm]
   Genes: WP_055078254.1

15. Iron (+2) transport in via permease (no H+)
   Fe2+ [periplasm] => Fe2+ [cytosol]
   Genes: WP_055078019.1

16. Manganese (Mn+2) transport out via proton antiport (periplasm)
   Mn2+ [cytosol] + H+ [periplasm] => H+ [cytosol] + Mn2+ [periplasm]
   Genes: WP_055078254.1

17. Manganese transport in via permease (no H+)
   Mn2+ [periplasm] => Mn2+ [cytosol]
   Genes: WP_055078019.1

18. Nickle (Ni+2) transport out via proton antiport (periplasm)
   Nickel [cytosol] + H+ [periplasm] => H+ [cytosol] + Nickel [periplasm]
   Genes: WP_055078254.1

19. Nickel (+2) transport in via permease (no H+)
   Nickel [periplasm] => Nickel [cytosol]

20. Zinc (Zn+2) ABC transporter, efflux (periplasm), EC 3.6.3.5
   ATP [cytosol] + H2O [cytosol] + Zinc [cytosol] => ADP [cytosol] + H+ [cytosol] + Phosphate [cytosol] + Zinc [periplasm]
   Genes: WP_055078067.1

21. Zinc transport in via permease (no H+)
   Zinc [periplasm] => Zinc [cytosol]
   Genes: WP_055078019.1

22. Zinc (Zn+2) transport out via proton antiport (periplasm)
   Zinc [cytosol] + H+ [periplasm] => H+ [cytosol] + Zinc [periplasm]
   Genes: WP_055078254.1

Subsystem: Inorganic Ion Transport and Metabolism